One subsystem of 1897036.0 (lanl/friendlyNets), a genome-scale metabolic model of Firmicutes bacterium CAG:65_45_313: 6 reactions and 1 gene.
The model file names no subsystems; reactions are grouped by the subsystem or pathway that their identifiers have in BiGG, VMH, KEGG or MetaCyc, so a group may be only a fragment of its pathway.

1. Biotin:CoA ligase (AMP-forming), EC 6.2.1.11, 6.3.4.10, 6.3.4.11
   BIOT + ATP → PPi + Biotinyl-5-AMP  (cytosol)
   Genes: OLA52072.1

2. Biotinyl-5'-AMP:apo-[carboxylase] ligase (AMP-forming), EC 6.3.4.10, 6.3.4.11, 6.3.4.15
   Biotinyl-5-AMP + Apo-[carboxylase] ⇌ AMP + H+ + Holo-[carboxylase]  (cytosol)
   Genes: OLA52072.1

3. pimelyl-[acyl-carrier protein] methyl ester hydrolase, EC 3.1.1.85
   O-[S-(6-methoxycarbonylhexanoyl)pantetheine-4'-phosphoryl]-L-serine(1-) residue + H2O → 7-Hydroxy-7-oxoheptanoyl-[acyl-carrier protein] + Methanol  (cytosol)

4. RXN-11484, EC 2.3.1.47
   L-Alanine + H+ + 7-Hydroxy-7-oxoheptanoyl-[acyl-carrier protein] → CO2 + 8-Amino-7-oxononanoate + ACP  (cytosol)

5. S-Adenosyl-L-methionine:8-amino-7-oxononanoate aminotransferase, EC 2.6.1.62
   8-Amino-7-oxononanoate + S-Adenosyl-L-methionine → 7-8-Diaminononanoate + S-Adenosyl-4-methylthio-2-oxobutanoate  (cytosol)

6. 7,8-Diaminononanoate:carbon-dioxide cyclo-ligase, EC 6.3.3.3
   ATP + CO2 + 7-8-Diaminononanoate → ADP + Phosphate + 3 H+ + Dethiobiotin  (cytosol)

Subsystem: Biotin metabolism